Coenzyme A Biosynthesis in Thiobacillus denitrificans ATCC 25259
Subsystem of Thiobacillus_denitrificans_ATCC_25259_SEED_model (yw595/SEED), a genome-scale metabolic model of Thiobacillus denitrificans ATCC 25259. It holds 10 reactions and 8 genes.

1. 5,10-Methylenetetrahydrofolate:3-methyl-2-oxobutanoate (rxn00912), EC 2.1.2.11
   H2O + 3-Methyl-2-oxobutanoate + 5-10-Methylenetetrahydrofolate <=> Tetrahydrofolate + 2-Dehydropantoate  (cytosol)
   Genes: peg.2193

2. (R)-Pantoate:NADP+ 2-oxidoreductase (rxn01790), EC 1.1.1.169
   NADP + Pantoate <=> NADPH + H+ + 2-Dehydropantoate  (cytosol)
   Genes: peg.2105

3. L-Aspartate 1-carboxy-lyase (rxn00346), EC 4.1.1.15
   L-Aspartate + H+ => CO2 + beta-Alanine  (cytosol)
   Genes: peg.2195

4. (R)-Pantoate:beta-alanine ligase (AMP-forming) (rxn01791), EC 6.3.2.1
   ATP + beta-Alanine + Pantoate => PPi + AMP + PAN  (cytosol)
   Genes: peg.2194

5. ATP:pantothenate 4'-phosphotransferase (rxn12510), EC 2.7.1.33
   ATP + PAN <=> ADP + 4-phosphopantothenate  (cytosol)
   Genes: peg.22

6. (R)-4'-Phosphopantothenate:L-cysteine ligase (rxn12512), EC 6.3.2.5
   ATP + L-Cysteine + 4-phosphopantothenate => PPi + AMP + (R)-4'-Phosphopantothenoyl-L-cysteine  (cytosol)
   Genes: peg.2673

7. N-[(R)-4'-Phosphopantothenoyl]-L-cysteine carboxy-lyase (rxn02341), EC 4.1.1.36
   H+ + (R)-4'-Phosphopantothenoyl-L-cysteine => CO2 + Phosphopantetheine  (cytosol)
   Genes: peg.2673

8. ATP:pantetheine-4'-phosphate adenylyltransferase (rxn02175), EC 2.7.7.3
   ATP + Phosphopantetheine <=> PPi + Dephospho-CoA  (cytosol)
   Genes: peg.774

9. ATP:dephospho-CoA 3'-phosphotransferase (rxn00100), EC 2.7.1.24
   ATP + Dephospho-CoA => ADP + CoA  (cytosol)
   Genes: peg.2440

10. phosphopantothenate-cysteine ligase (rxn09177), EC 6.3.2.5
   CTP + L-Cysteine + 4-phosphopantothenate => PPi + CMP + (R)-4'-Phosphopantothenoyl-L-cysteine  (cytosol)
   Genes: peg.2673

Genes: peg.2194, peg.22, peg.2193, peg.2440, peg.2673, peg.774, peg.2105, peg.2195